2702.501 (emmamglass/bacterialvaginosis_interactions): Amino sugar and nucleotide sugar metabolism
Organism: Gardnerella vaginalis
11 reactions and 11 genes.
The model file names no subsystems; reactions are grouped by the subsystem or pathway that their identifiers have in BiGG, VMH, KEGG or MetaCyc, so a group may be only a fragment of its pathway.
Gene identifiers with a prefix, such as gvg:HMPREF0421_20182, appear to be sequence matches in KEGG and can belong to other species.

- N-Acetyl-D-glucosamine 6-phosphate + H2O <=> D-Glucosamine phosphate + Acetate in the cytosol. N-Acetyl-D-glucosamine-6-phosphate amidohydrolase (EC 3.5.1.25), encoded by gvg:HMPREF0421_20182.
- H2O + D-Glucosamine phosphate <=> 6-O-phosphonato-beta-D-fructofuranose + NH3 in the cytosol. D-Glucosamine-6-Phosphate Aminohydrolase (Ketol Isomerizing) (EC 3.5.99.6), encoded by gvh:HMPREF9231_0060.
- D-Glucosamine phosphate <=> D-Glucosamine1-phosphate in the cytosol. Phosphoglucosamine Mutase (EC 5.4.2.10), encoded by gva:HMPREF0424_1148.
- D-Glucosamine1-phosphate + Acetyl-CoA => CoA + H+ + N-Acetyl-D-glucosamine1-phosphate in the cytosol. Glucosamine-1-Phosphate N-Acetyltransferase (EC 2.3.1.157), encoded by gva:HMPREF0424_1013.
- N-Acetyl-D-glucosamine1-phosphate + UTP <=> PPi + UDP-N-acetylglucosamine in the cytosol. Udp-N-Acetylglucosamine Diphosphorylase (EC 2.7.7.23), encoded by gva:HMPREF0424_1013.
- UDP-N-acetylglucosamine + Phosphoenolpyruvate => UDP-N-acetylglucosamine enolpyruvate + Phosphate in the cytosol. Phosphoenolpyruvate:Udp-N-Acetyl-D-Glucosamine 1-Carboxyvinyl-Transferase (EC 2.5.1.7), encoded by bcv:Bcav_3260 or gva:HMPREF0424_0206.
- NADP + UDP-MurNAc <=> NADPH + H+ + UDP-N-acetylglucosamine enolpyruvate in the cytosol. UDP-N-acetylmuramate:NADP+ oxidoreductase (EC 1.1.1.158, 1.3.1.98), encoded by gva:HMPREF0424_0240.
- UDP-MurNAc + NAD <=> NADH + H+ + UDP-N-acetylglucosamine enolpyruvate in the cytosol. UDP-N-acetylmuramate:NADP+ oxidoreductase (EC 1.1.1.158, 1.3.1.98), encoded by gva:HMPREF0424_0240.
- UDP-L-Ara4FN + H+ + Undecaprenylphosphate <=> Undecaprenyl phosphate alpha-L-Ara4FN + UDP in the cytosol. Udp-4-Deoxy-4-Formamido-L-Arabinose:Undecaprenyl-Phosphate 4-Deoxy-4-Formamido-L-Arabinosyltransferase (EC 2.4.2.-, 2.7.8.30), encoded by dao:Desac_2864.
- Chitobiose + H2O <=> 2 N-Acetyl-beta-D-glucosamine in the cytosol. chitobiose N-acetylglucosaminohydrolase (EC 3.2.1.52), encoded by rim:ROI_35740 or vig:BKP57_05100.
- N-Acetyl-D-glucosamine 6-phosphate <=> N-Acetylmannosamine 6-phosphate in the cytosol. N-Acetyl-D-glucosamine 6-phosphate 2-epimerase (EC 5.1.3.9), encoded by gvg:HMPREF0421_20175.

Genes: gvg:HMPREF0421_20182, dao:Desac_2864, rim:ROI_35740, vig:BKP57_05100, gvh:HMPREF9231_0060, gva:HMPREF0424_1013, bcv:Bcav_3260, gva:HMPREF0424_0206, gva:HMPREF0424_1148, gva:HMPREF0424_0240, gvg:HMPREF0421_20175